Path2Models BMID000000140602: beta-Alanine metabolism
Organism: Burkholderia gladioli (strain BSR3)
14 reactions and 33 genes.
The model assigns no subsystems; reactions are grouped by the KEGG pathway of their KEGG reaction, so a group may be only a fragment of its pathway. Arrows are two-way because the pipeline did not curate directions.

1. 4-aminobutanal:NAD+ 1-oxidoreductase (MNXR337_i), EC 1.2.1.-, 1.2.1.19, 1.2.1.3
   H2O + 4-ammoniobutanal + NAD(+) <-> 2 H(+) + NADH(2-) + 4-aminobutanoate  (intracellular)
   Genes: bgla_1g01120 or bgla_1g17100 or bgla_1g31120 or bgla_2g05950 or bgla_2g08390 or bgla_2g10090 or bgla_2g20750 or bgla_2g24720

2. 3-Oxopropanoate:NAD+ oxidoreductase (decarboxylating, CoA-acetylating) (MNXR3607_i), EC 1.2.1.-, 1.2.1.18, 1.2.1.27
   CoA + 3-oxopropanoate + NAD(+) <-> NADH(2-) + CO(2) + acetyl-CoA(4-)  (intracellular)
   Genes: bgla_1g12490 or bgla_1g13860 or bgla_2g08950 or MetaCyc_GHSQ_4866_MONOMER or MetaCyc_GHSQ_1277_MONOMER

3. 3-Oxopropanoate:NADP+ oxidoreductase (decarboxylating, CoA-acetylating) (MNXR5704_i), EC 1.2.1.-, 1.2.1.18
   CO(2) + acetyl-CoA(4-) + NADPH <-> CoA + 3-oxopropanoate + NADP(+)  (intracellular)
   Genes: bgla_1g12490 or bgla_1g13860 or bgla_2g08950

4. L-Alanine:3-oxopropanoate aminotransferase (MNXR738_i), EC 2.6.1.18
   3-oxopropanoate + L-alanine zwitterion <-> beta-alanine zwitterion + pyruvate  (intracellular)
   Genes: bgla_2g13590 or bgla_2g04910

5. beta-alanine:2-oxoglutarate aminotransferase (MNXR32735_i), EC 2.6.1.19, 2.6.1.55
   3-oxopropanoate + L-glutamate <-> beta-alanine zwitterion + 2-oxoglutarate  (intracellular)
   Genes: bgla_2g04910 or bgla_2g13590 or MetaCyc_GHSQ_4462_MONOMER

6. (R)-Pantoate:beta-alanine ligase (AMP-forming) (MNXR4088_i), EC 6.3.2.1
   H(+) + diphosphate(3-) + AMP + (R)-pantothenate <-> beta-alanine zwitterion + ATP + (R)-pantoate  (intracellular)
   Genes: bgla_1g31340 or MetaCyc_GHSQ_3200_MONOMER

7. L-aspartate 1-carboxy-lyase (beta-alanine-forming) (MNXR855_i), EC 4.1.1.11, 4.1.1.15
   H(+) + L-aspartate(1-) <-> CO(2) + beta-alanine zwitterion  (intracellular)
   Genes: bgla_1g31350

8. 3-aminopropanal:NAD+ oxidoreductase (MNXR938_i), EC 1.2.1.-, 1.2.1.19, 1.2.1.3, 1.2.1.5, 1.2.1.8
   H2O + 3-ammoniopropanal + NAD(+) <-> 2 H(+) + NADH(2-) + beta-alanine zwitterion  (intracellular)
   Genes: bgla_1g01120 or bgla_1g17100 or bgla_1g31120 or bgla_2g05950 or bgla_2g08390 or bgla_2g10090 or bgla_2g20750 or bgla_2g24720

9. N-Carbamoyl-beta-alanine amidohydrolase (MNXR5290_i), EC 3.5.1.6
   2 H(+) + H2O + N-carbamoyl-beta-alaninate <-> CO(2) + beta-alanine zwitterion + NH4(+)  (intracellular)

10. 5,6-Dihydrouracil:NADP+ oxidoreductase (MNXR1810_i), EC 1.3.1.1, 1.3.1.2
   H(+) + uracil + NADPH <-> NADP(+) + 5,6-dihydrouracil  (intracellular)
   Genes: MetaCyc_GHSQ_5735_MONOMER

11. 5,6-Dihydrouracil amidohydrolase (MNXR1580_i), EC 3.5.2.2
   H2O + 5,6-dihydrouracil <-> H(+) + N-carbamoyl-beta-alaninate  (intracellular)
   Genes: bgla_2g17610 or bgla_2g20980 or MetaCyc_GHSQ_5733_MONOMER or MetaCyc_GHSQ_6073_MONOMER

12. S-adenosylmethioninamine:spermidine 3-aminopropyltransferase (MNXR4895_i), EC 2.5.1.16, 2.5.1.22
   H(+) + 5'-S-methyl-5'-thioadenosine + spermine(4+) <-> spermidine(3+) + S-adenosylmethioninaminium  (intracellular)
   Genes: bgla_1g05710

13. Propanoyl-CoA:(acceptor) 2,3-oxidoreductase (MNXR55842_i), EC 1.3.8.7, 1.3.99.3
   H(+) + propionyl-CoA(4-) + FAD <-> H(+) + FADH2 + acryloyl-CoA(4-)  (intracellular)
   Genes: bgla_1g16810 or bgla_1g29080 or bgla_2g19760 or bgla_4p1680 or bgla_4p2580

14. 3-Hydroxypropionyl-CoA hydro-lyase (MNXR4458_i), EC 4.2.1.116, 4.2.1.17
   H2O + acryloyl-CoA(4-) <-> 3-hydroxypropanoyl-CoA(4-)  (intracellular)
   Genes: bgla_1g04850 or bgla_1g20550 or bgla_1g36030